Cardiolipin Biosynthesis CL(18:0/16:0/18:1(11Z)/18:0) (SMP0069392, PW070405)

Organism: Mus musculus
Category: Metabolite Pathway / Metabolic
Propagated by homology from SMP0027943

Description:
Cardiolipin (CL) is an important component of the inner mitochondrial membrane where it constitutes about 20% of the total lipid composition. It is essential for the optimal function of numerous enzymes that are involved in mitochondrial energy metabolism (Wikipedia). Cardiolipin biosynthesis occurs mainly in the mitochondria, but there also exists an alternative synthesis route for CDP-diacylglycerol that takes place in the endoplasmic reticulum. This second route may supplement this pathway. All membrane-localized enzymes are coloured dark green in the image. First, dihydroxyacetone phosphate (or glycerone phosphate) from glycolysis is used by the cytosolic enzyme glycerol-3-phosphate dehydrogenase [NAD(+)] to synthesize sn-glycerol 3-phosphate. Second, the mitochondrial outer membrane enzyme glycerol-3-phosphate acyltransferase esterifies an acyl-group to the sn-1 position of sn-glycerol 3-phosphate to form 1-acyl-sn-glycerol 3-phosphate (lysophosphatidic acid or LPA). Third, the enzyme 1-acyl-sn-glycerol-3-phosphate acyltransferase converts LPA into phosphatidic acid (PA or 1,2-diacyl-sn-glycerol 3-phosphate) by esterifying an acyl-group to the sn-2 position of the glycerol backbone. PA is then transferred to the inner mitochondrial membrane to continue cardiolipin synthesis. Fourth, magnesium-dependent phosphatidate cytidylyltransferase catalyzes the conversion of PA into CDP-diacylglycerol. Fifth, CDP-diacylglycerol--glycerol-3-phosphate 3-phosphatidyltransferase synthesizes phosphatidylglycerophosphate (PGP). Sixth, phosphatidylglycerophosphatase and protein-tyrosine phosphatase dephosphorylates PGP to form phosphatidylglycerol (PG). Last, cardiolipin synthase catalyzes the synthesis of cardiolipin by transferring a phosphatidyl group from a second CDP-diacylglycerol to PG. It requires a divalent metal cation cofactor.

Proteins:
Glycerol-3-phosphate acyltransferase 1, mitochondrial (Gpam, Q61586); Phosphatidylglycerophosphatase and protein-tyrosine phosphatase 1 (Ptpmt1, Q66GT5); CDP-diacylglycerol--glycerol-3-phosphate 3-phosphatidyltransferase, mitochondrial (Pgs1, Q8BHF7); Phosphatidate cytidylyltransferase 2 (Cds2, Q99L43); 1-acyl-sn-glycerol-3-phosphate acyltransferase epsilon (Agpat5, Q9D1E8); Cardiolipin synthase (CMP-forming) (Crls1, Q80ZM8); Glycerol-3-phosphate dehydrogenase [NAD(+)], cytoplasmic (Gpd1, P13707)

Metabolites:
CDP-DG(18:0/16:0); CDP-DG(18:1(11Z)/18:0); CL(18:0/16:0/18:1(11Z)/18:0); Coenzyme A; Cytidine monophosphate; Cytidine triphosphate; Dihydroxyacetone phosphate; Glycerol 3-phosphate; Hydrogen Ion; LPA(18:0/0:0); NAD; NADH; PA(18:0/16:0); PG(18:0/16:0); PGP(18:0/16:0); Palmityl-CoA; Phosphate; Pyrophosphate; Stearoyl-CoA; Water

Steps:
1. NADH + Dihydroxyacetone phosphate + Hydrogen Ion => NAD + Glycerol 3-phosphate; enzyme: Glycerol-3-phosphate dehydrogenase [NAD(+)], cytoplasmic (Gpd1)
2. Stearoyl-CoA + Glycerol 3-phosphate => Coenzyme A + LPA(18:0/0:0); enzyme: Glycerol-3-phosphate acyltransferase 1, mitochondrial (Gpam)
3. LPA(18:0/0:0) + Palmityl-CoA => Coenzyme A + PA(18:0/16:0); enzyme: 1-acyl-sn-glycerol-3-phosphate acyltransferase epsilon (Agpat5)
4. Transport: PA(18:0/16:0) [Mitochondrial Outer Membrane] => PA(18:0/16:0) [Mitochondrial Inner Membrane]
5. Cytidine triphosphate + PA(18:0/16:0) => Pyrophosphate + CDP-DG(18:0/16:0); enzyme: Phosphatidate cytidylyltransferase 2 (Cds2); EC 2.7.7.41
6. CDP-DG(18:0/16:0) + Glycerol 3-phosphate => Cytidine monophosphate + PGP(18:0/16:0); enzyme: CDP-diacylglycerol--glycerol-3-phosphate 3-phosphatidyltransferase, mitochondrial (Pgs1); EC 2.7.8.5
7. Water + PGP(18:0/16:0) => PG(18:0/16:0) + Phosphate; enzyme: Phosphatidylglycerophosphatase and protein-tyrosine phosphatase 1 (Ptpmt1)
8. CDP-DG(18:1(11Z)/18:0) + PG(18:0/16:0) => Cytidine monophosphate + CL(18:0/16:0/18:1(11Z)/18:0); enzyme: Cardiolipin synthase (CMP-forming) (Crls1)

Linked pathways:
Glycolysis via Dihydroxyacetone phosphate

References:
PMID 22409430